# Phosphatidylethanolamine Biosynthesis PE(24:1(15Z)/22:0) (SMP0167225, PW168894)

Organism: Rattus norvegicus
Category: Metabolite Pathway / Metabolic
Propagated by homology from SMP0015887

## Reactions among these elements
1. Ethanolamine + Adenosine triphosphate => O-Phosphoethanolamine + Adenosine diphosphate + Hydrogen Ion; catalysed by Choline/ethanolamine kinase (Chka)
2. CDP-ethanolamine + DG(24:1(15Z)/22:0/0:0) => Cytidine monophosphate + PE(24:1(15Z)/22:0); catalysed by Choline/ethanolaminephosphotransferase
3. PC(24:1(15Z)/22:0) + L-Serine => Choline + PS(24:1(15Z)/22:0); catalysed by Phosphatidylserine synthase
4. PS(24:1(15Z)/22:0) => PE(24:1(15Z)/22:0) + Carbon dioxide; catalysed by Phosphatidylserine decarboxylase

## Proteins
Choline/ethanolamine kinase; Choline-phosphate cytidylyltransferase B; PhosphatidylSerine SYnthase; Choline/EthanolaminePhosphoTransferase

## Genes in the diagram
Etnk2, Pcyt1b, Ptdss1, Pisd, Selenoi

## Metabolites
Adenosine diphosphate; Adenosine triphosphate; Carbon dioxide; CDP-ethanolamine; Choline; Cytidine monophosphate; Cytidine triphosphate; DG(24:1(15Z)/22:0/0:0); Ethanolamine; Hydrogen Ion; L-Serine; O-Phosphoethanolamine; PC(24:1(15Z)/22:0); PE(24:1(15Z)/22:0); Phosphatidylcholine; PS(24:1(15Z)/22:0); Pyrophosphate

## Description
Phosphatidylethanolamines (PE) are a class of phospholipids that incorporate a phosphoric acid headgroup into a diacylglycerol backbone. They are the second most abundant phospholipid in eukaryotic cell membranes, and contrary to phosphatidylcholine, it is concentrated with phosphatidylserine in the cell membrane's inner leaflet. In Homo sapiens, there exist two phosphatidylethanolamine biosynthesis pathways. In the visualization, all enzymes that are dark green in colour are membrane-localized. The first pathway synthesizes phosphatidylethanolamine from ethanolamine via the Kennedy pathway. First, the cytosol-localized enzyme choline/ethanolamine kinase catalyzes the conversion of choline into phosphocholine. Second, choline-phosphate cytidylyltransferase, localized to the endoplasmic reticulum membrane, catalyzes the conversion of phosphocholine to CDP-choline. Last, choline/ethanolaminephosphotransferase catalyzes phosphatidylcholine biosynthesis from CDP-choline. It requires either magnesium or manganese ions as cofactors. Phosphatidylethanolamine is also synthesized from phosphatidylserine at the mitochondrial inner membrane by phosphatidylserine decarboxylase. Phosphatidylserine, itself, is synthesized using a base-exchange reaction with phosphatidylcholine. This reaction is catalyzed by phosphatidylserine synthase which is located in the endoplasmic reticulum membrane.

## References
PMID 15057822, PMID 15632090, PMID 22673903